Nitrogen metabolism in Bacillus subtilis subsp. subtilis str. 168
Subsystem of bsub (cdanielmachado/carveme), a genome-scale metabolic model of Bacillus subtilis subsp. subtilis str. 168. It holds 10 reactions and 6 genes.
The model file names no subsystems; reactions are grouped by the subsystem or pathway that their identifiers have in BiGG, VMH, KEGG or MetaCyc, so a group may be only a fragment of its pathway.

1. Allantoinase (ALLTN), EC 3.5.2.5
   Allantoin + H2O => Allantoate + H+  (cytosol)
   Genes: pucH

2. Allantoate amidinohydrolase (ALLTAMH2)
   Allantoate + H2O + 2 H+ => CO2 + Ammonium + S-ureidoglycine  (cytosol)
   Genes: pucF

3. Ureidoglycine aminohydrolase (UGCIAMH)
   H2O + S-ureidoglycine => Ammonium + (-)-Ureidoglycolate  (cytosol)

4. Ureidoglycolate hydrolase (UGLYCH), EC 3.5.1.116, 3.5.3.19
   H2O + 2 H+ + (-)-Ureidoglycolate => CO2 + Glyoxylate + 2 Ammonium  (cytosol)
   Genes: pucG

5. Nitric oxide dioxygenase (NODOx), EC 1.14.12.17
   NADH + 2 Nitric oxide + 2 O2 => H+ + NAD+ + 2 Nitrate  (cytosol)
   Genes: hmpA

6. Nitric oxide dioxygenase (NODOy), EC 1.14.12.17
   NADPH + 2 Nitric oxide + 2 O2 => H+ + NADP+ + 2 Nitrate  (cytosol)
   Genes: hmpA

7. Nitrite Reductase (Ubiquinole-8, periplasm) (NTRIR3pp)
   2 H+ [periplasm] + Nitrite [periplasm] + 3 Ubiquinol-8 [cytosol] => 2 H2O [periplasm] + Ammonium [periplasm] + 3 Ubiquinone-8 [cytosol]

8. Nitrite Reductase (Menaquinole-8, periplasm) (NTRIR4pp)
   2 H+ [periplasm] + 3 Menaquinol 8 [cytosol] + Nitrite [periplasm] => 2 H2O [periplasm] + 3 Menaquinone 8 [cytosol] + Ammonium [periplasm]

9. Urea carboxylase (UREASE), EC 6.3.4.6
   ATP + Bicarbonate + Urea <=> ADP + Allophanate + H+ + Phosphate  (cytosol)
   Genes: pxpC

10. Allophanate hydrolase (ALPHNH), EC 3.5.1.54
   Allophanate + H2O + 3 H+ => 2 CO2 + 2 Ammonium  (cytosol)
   Genes: pxpB and pxpC